A KEGG organism pathway
Organism: Bibersteinia trehalosi USDA-ARS-USMARC-190 (Prokaryotes > Bacteria > other Gammaproteobacteria > Bibersteinia)
Derived from the reference map by orthology, which does not show that the pathway is active here.

Reactions
- Hydrogen selenide => Selenophosphoric acid. ATP + Hydrogen selenide + H2O <=> AMP + Selenophosphoric acid + Orthophosphate (R03595, EC 2.7.9.3). Catalysed by selenide, water dikinase: F544_14020.
- L-Seryl-tRNA(Sec) + Selenophosphoric acid => L-Selenocysteinyl-tRNA(Sec). L-Seryl-tRNA(Sec) + Selenophosphoric acid <=> L-Selenocysteinyl-tRNA(Sec) + Orthophosphate (R08219, EC 2.9.1.1). Catalysed by L-seryl-tRNA(Ser) seleniumtransferase: F544_22180.
- L-Selenocysteine => L-Selenocystathionine. O-Phosphorylhomoserine + L-Selenocysteine <=> L-Selenocystathionine + Orthophosphate (R04944, EC 2.5.1.48). Catalysed by cystathionine gamma-synthase: F544_12970.
- L-Selenocystathionine => Selenohomocysteine. L-Selenocystathionine + H2O <=> Selenohomocysteine + Ammonia + Pyruvate (R04941, EC 4.4.1.13). Catalysed by cysteine-S-conjugate beta-lyase: F544_14190.
- Selenohomocysteine => L-Selenomethionine. Selenohomocysteine + 5-Methyltetrahydropteroyltri-L-glutamate <=> L-Selenomethionine + Tetrahydropteroyltri-L-glutamate (R09365, EC 2.1.1.13, 2.1.1.14). Catalysed by 5-methyltetrahydrofolate--homocysteine methyltransferase: F544_16800; 5-methyltetrahydropteroyltriglutamate--homocysteine methyltransferase: F544_12010, F544_5940.
- L-Selenomethionine => Selenomethionyl-tRNA(Met). ATP + L-Selenomethionine + tRNA(Met) <=> AMP + Diphosphate + Selenomethionyl-tRNA(Met) (R04773, EC 6.1.1.10). Catalysed by methionyl-tRNA synthetase: F544_5720.
- L-Selenocysteine => L-Selenocystathionine. O-Succinyl-L-homoserine + L-Selenocysteine <=> L-Selenocystathionine + Succinate (R04946, EC 2.5.1.48). Catalysed by cystathionine gamma-synthase: F544_12970.
- Selenite => Hydrogen selenide. Hydrogen selenide + 3 NADP+ + 3 H2O <=> Selenite + 3 NADPH + 5 H+ (R03596, EC 1.8.1.9). Catalysed by thioredoxin reductase (NADPH): F544_7080.
- Methylselenic acid => Methaneselenol. 2 NADPH + 2 H+ + Methylselenic acid <=> 2 NADP+ + 2 H2O + Methaneselenol (R09372, EC 1.8.1.9). Catalysed by thioredoxin reductase (NADPH): F544_7080.

Name of this pathway: Selenocompound metabolism - Bibersteinia trehalosi USDA-ARS-USMARC-190
KEGG pathway btra00450
Class: Metabolism > Metabolism of other amino acids
